One subsystem of AGORA2 Cutibacterium acnes HL046PA1, a genome-scale metabolic model of Cutibacterium acnes HL046PA1, version 2.01: 154 reactions and 66 genes (part 2 of 2).

- 1-hexadec-9-enoyl-sn-glycerol 3-phosphate + cis-hexadec-9-enoyl-[acyl-carrier protein] (n-C16:1) => acyl carrier protein + 1,2-dihexadec-9-enoyl-sn-glycerol 3-phosphate in the cytosol. 1-hexadec-7-enoyl-sn-glycerol 3-phosphate O-acyltransferase (n-C16:1) (EC 2.3.1.51), encoded by WP_002516470.1 or HMPREF9592_RS05845 or WP_002515236.1 or WP_014166978.1 or HMPREF9592_RS10915 or HMPREF9592_RS02855 or WP_002517791.1.
- CTP + proton + 1,2-dihexadec-9-enoyl-sn-glycerol 3-phosphate => CDP-1,2-dihexadec-9-enoylglycerol + Diphosphate in the cytosol. CDP-diacylglycerol synthetase (n-C16:1) (EC 2.7.7.41), encoded by HMPREF9592_RS00505 or WP_002516978.1.
- 1-octadec-11-enoyl-sn-glycerol 3-phosphate + cis-octadec-11-enoyl-[acyl-carrier protein] (n-C18:1) => acyl carrier protein + 1,2-dioctadec-11-enoyl-sn-glycerol 3-phosphate in the cytosol. 1-octadec-7-enoyl-sn-glycerol 3-phosphate O-acyltransferase (n-C18:1) (EC 2.3.1.51), encoded by WP_002517791.1 or HMPREF9592_RS02855 or WP_014166978.1 or HMPREF9592_RS10915 or WP_002515236.1 or HMPREF9592_RS05845 or WP_002516470.1.
- CTP + proton + 1,2-dioctadec-11-enoyl-sn-glycerol 3-phosphate => CDP-1,2-dioctadec-11-enoylglycerol + Diphosphate in the cytosol. CDP-diacylglycerol synthetase (n-C18:1) (EC 2.7.7.41), encoded by HMPREF9592_RS00505 or WP_002516978.1.
- N-Acyl-L-amino acid + Water <=> R total + proton + L-2-Amino acid in the cytosol. N-Acyl-L-amino-acid amidohydrolase, encoded by WP_002525091.1.
- D-Galactosyldiacylglycerol + 2 Water <=> Galactosylglycerol + 2 R total + 2 proton in the cytosol. 1,2-Diacyl-3-beta-D-galactosyl-sn-glycerol acylhydrolase, encoded by WP_002519630.1 or WP_002518214.1 or WP_002517648.1.
- ATP + Coenzyme A + Pimelate => AMP + Pimeloyl-CoA + Diphosphate in the cytosol. 6-carboxyhexanoate-CoA ligase (EC 6.2.1.14), no gene assigned.
- 1,2-Diacyl-sn-glycerol (didodecanoyl, n-C12:0) + ATP => ADP + proton + 1,2-didodecanoyl-sn-glycerol 3-phosphate in the cytosol. diacylglycerol kinase (n-C12:0) (EC 2.7.1.107), encoded by WP_002515033.1 or WP_002522165.1.
- 1,2-Diacyl-sn-glycerol (ditetradecanoyl, n-C14:0) + ATP => ADP + proton + 1,2-ditetradecanoyl-sn-glycerol 3-phosphate in the cytosol. diacylglycerol kinase (n-C14:0) (EC 2.7.1.107), encoded by WP_002522165.1 or WP_002515033.1.
- 1,2-Diacyl-sn-glycerol (ditetradec-7-enoyl, n-C14:1) + ATP => ADP + proton + 1,2-ditetradec-7-enoyl-sn-glycerol 3-phosphate in the cytosol. diacylglycerol kinase (n-C14:1) (EC 2.7.1.107), encoded by WP_002515033.1 or WP_002522165.1.
- 1,2-Diacyl-sn-glycerol (dihexadecanoyl, n-C16:0) + ATP => ADP + proton + 1,2-dihexadecanoyl-sn-glycerol 3-phosphate in the cytosol. diacylglycerol kinase (n-C16:0) (EC 2.7.1.107), encoded by WP_002522165.1 or WP_002515033.1.
- 1,2-Diacyl-sn-glycerol (dihexadec-9-enoyl, n-C16:1) + ATP => ADP + proton + 1,2-dihexadec-9-enoyl-sn-glycerol 3-phosphate in the cytosol. diacylglycerol kinase (n-C16:1) (EC 2.7.1.107), encoded by WP_002522165.1 or WP_002515033.1.
- 1,2-Diacyl-sn-glycerol (dioctadec-11-enoyl, n-C18:1) + ATP => ADP + proton + 1,2-dioctadec-11-enoyl-sn-glycerol 3-phosphate in the cytosol. diacylglycerol kinase (n-C18:1) (EC 2.7.1.107), encoded by WP_002522165.1 or WP_002515033.1.
- (2-Aminoethyl)phosphonate + CTP + proton => CMP-2-aminoethylphosphonate + Diphosphate in the cytosol. Ethanolamine-Phosphate Cytidylyltransferase (EC 2.7.7.14), encoded by HMPREF9592_RS03380.
- sn-Glycero-3-phosphocholine + Water => Choline + Glycerol 3-phosphate + proton in the cytosol. Glycerophosphodiester Phosphodiesterase (Glycerophosphocholine) (EC 3.1.4.2, 3.1.4.46), encoded by WP_009640054.1 or WP_002520352.1 or HMPREF9592_RS05230 or WP_002517875.1 or HMPREF9592_RS01410.
- Choline + Nicotinamide adenine dinucleotide phosphate <=> betaine aldehyde + proton + Nicotinamide adenine dinucleotide phosphate - reduced in the cytosol. Choline dehydrogenase (NADP), encoded by HMPREF9592_RS09665 or HMPREF9592_RS04480 or HMPREF9592_RS06110 or HMPREF9592_RS08540 or WP_002520084.1 or WP_002515577.1.
- cholesterol + Phosphatidylcholine => lysophosphatidylcholine + cholesterol ester in the cytosol. Phosphatidylcholine:Sterol O-Acyltransferase (EC 2.3.1.43), encoded by WP_002525155.1 or HMPREF9592_RS01290.
- 2-Acyl-Sn-Glycero-3-Phosphocholine <=> lysophosphatidylcholine in the cytosol. Lysolecithin 2,3-acylmutase, encoded by WP_002514806.1 or HMPREF9592_RS01575.
- 1,2-Dianteisopentadecanoyl-sn-glycerol + ATP => ADP + proton + 1,2-dianteisopentadecanoyl-sn-glycerol 3-phosphate (12-methyl-tetradecanoyl, anteiso-C15) in the cytosol. anteisopentadecanoyl-Diacylglycerol kinase (EC 2.7.1.107), encoded by WP_002522165.1 or WP_002515033.1.
- 1,2-Diisohexadecanoyl-sn-glycerol + ATP => ADP + proton + 1,2-diisohexadecanoyl-sn-glycerol 3-phosphate (14-methyl-pentadecanoyl, iso-C16) in the cytosol. isohexadecanoyl-Diacylglycerol kinase (EC 2.7.1.107), encoded by WP_002522165.1 or WP_002515033.1.
- 1,2-Diisopentadecanoyl-sn-glycerol + ATP => ADP + proton + 1,2-diisopentadecanoyl-sn-glycerol 3-phosphate (13-methyl-tetradecanoyl, iso-C15) in the cytosol. isopentadecanoyl-Diacylglycerol kinase (EC 2.7.1.107), encoded by WP_002522165.1 or WP_002515033.1.
- 1,2-Diisotetradecanoyl-sn-glycerol + ATP => ADP + proton + 1,2-diisotetradecanoyl-sn-glycerol 3-phosphate (12-methyl-tridecanoyl, iso-C14) in the cytosol. isotetradecanoyl-Diacylglycerol kinase (EC 2.7.1.107), encoded by WP_002515033.1 or WP_002522165.1.
- 1-acyl-sn-glycerol 3-phosphate(2-) + Water => laurate + Glycerol 3-phosphate + proton in the cytosol. Lysophospholipase L1 (2-acylglycerophosphotidate, n-C12:0) (EC 3.1.1.5), encoded by (WP_002515422.1 or WP_002518388.1 or HMPREF9592_RS10505 or HMPREF9592_RS02250 or WP_073860679.1 or HMPREF9592_RS02245) or (HMPREF9592_RS09205 or HMPREF9592_RS00975 or HMPREF9592_RS09200 or HMPREF9592_RS00980).
- 1-tetradecanoyl-sn-glycerol 3-phosphate + Water => Glycerol 3-phosphate + proton + tetradecanoate (n-C14:0) in the cytosol. Lysophospholipase L1 (2-acylglycerophosphotidate, n-C14:0) (EC 3.1.1.5), encoded by (WP_002518388.1 or HMPREF9592_RS10505 or WP_002515422.1 or HMPREF9592_RS02245 or WP_073860679.1 or HMPREF9592_RS02250) or (HMPREF9592_RS00975 or HMPREF9592_RS09200 or HMPREF9592_RS00980 or HMPREF9592_RS09205).
- 1-tetradec-7-enoyl-sn-glycerol 3-phosphate + Water => Glycerol 3-phosphate + proton + tetradecenoate (n-C14:1) in the cytosol. Lysophospholipase L1 (2-acylglycerophosphotidate, n-C14:1) (EC 3.1.1.5), encoded by (WP_002515422.1 or HMPREF9592_RS10505 or WP_002518388.1 or HMPREF9592_RS02250 or HMPREF9592_RS02245 or WP_073860679.1) or (HMPREF9592_RS09200 or HMPREF9592_RS00975 or HMPREF9592_RS00980 or HMPREF9592_RS09205).
- 1-hexadecanoyl-sn-glycerol 3-phosphate + Water => Glycerol 3-phosphate + proton + Hexadecanoate (n-C16:0) in the cytosol. Lysophospholipase L1 (2-acylglycerophosphotidate, n-C16:0) (EC 3.1.1.5), encoded by (HMPREF9592_RS02250 or HMPREF9592_RS02245 or WP_073860679.1 or WP_002515422.1 or HMPREF9592_RS10505 or WP_002518388.1) or (HMPREF9592_RS09205 or HMPREF9592_RS00975 or HMPREF9592_RS09200 or HMPREF9592_RS00980).
- 1-hexadec-9-enoyl-sn-glycerol 3-phosphate + Water => Glycerol 3-phosphate + proton + Hexadecenoate (n-C16:1) in the cytosol. Lysophospholipase L1 (2-acylglycerophosphotidate, n-C16:1) (EC 3.1.1.5), encoded by (WP_002515422.1 or WP_002518388.1 or HMPREF9592_RS10505 or HMPREF9592_RS02250 or WP_073860679.1 or HMPREF9592_RS02245) or (HMPREF9592_RS00975 or HMPREF9592_RS09200 or HMPREF9592_RS00980 or HMPREF9592_RS09205).
- 1-octadec-11-enoyl-sn-glycerol 3-phosphate + Water => Glycerol 3-phosphate + proton + octadecenoate (n-C18:1) in the cytosol. Lysophospholipase L1 (2-acylglycerophosphotidate, n-C18:1) (EC 3.1.1.5), encoded by (HMPREF9592_RS02250 or WP_073860679.1 or HMPREF9592_RS02245 or WP_002515422.1 or WP_002518388.1 or HMPREF9592_RS10505) or (HMPREF9592_RS09205 or HMPREF9592_RS09200 or HMPREF9592_RS00975 or HMPREF9592_RS00980).
- 1-Acyl-sn-glycero-3-phosphoethanolamine (n-C12:0) + Water => laurate + sn-Glycero-3-phosphoethanolamine + proton in the cytosol. Lysophospholipase L1 (2-acylglycerophosphoethanolamine, n-C12:0) (EC 3.1.1.5), encoded by (WP_002515422.1 or HMPREF9592_RS10505 or WP_002518388.1 or HMPREF9592_RS02250 or HMPREF9592_RS02245 or WP_073860679.1) or (HMPREF9592_RS09205 or HMPREF9592_RS00980 or HMPREF9592_RS00975 or HMPREF9592_RS09200).
- sn-Glycero-3-phosphoethanolamine + Water => Ethanolamine + Glycerol 3-phosphate + proton in the cytosol. Glycerophosphodiester phosphodiesterase (Glycerophosphoethanolamine) (EC 3.1.4.46), encoded by HMPREF9592_RS01410 or HMPREF9592_RS05230 or WP_002520352.1 or WP_009640054.1 or WP_002517875.1.
- 1-Acyl-sn-glycero-3-phosphoethanolamine (n-C14:0) + Water => sn-Glycero-3-phosphoethanolamine + proton + tetradecanoate (n-C14:0) in the cytosol. Lysophospholipase L1 (2-acylglycerophosphoethanolamine, n-C14:0) (EC 3.1.1.5), encoded by (WP_002518388.1 or HMPREF9592_RS10505 or WP_002515422.1 or HMPREF9592_RS02245 or WP_073860679.1 or HMPREF9592_RS02250) or (HMPREF9592_RS00980 or HMPREF9592_RS00975 or HMPREF9592_RS09200 or HMPREF9592_RS09205).
- 1-Acyl-sn-glycero-3-phosphoethanolamine (n-C14:1) + Water => sn-Glycero-3-phosphoethanolamine + proton + tetradecenoate (n-C14:1) in the cytosol. Lysophospholipase L1 (2-acylglycerophosphoethanolamine, n-C14:1) (EC 3.1.1.5), encoded by (WP_073860679.1 or HMPREF9592_RS02245 or HMPREF9592_RS02250 or HMPREF9592_RS10505 or WP_002518388.1 or WP_002515422.1) or (HMPREF9592_RS00975 or HMPREF9592_RS09200 or HMPREF9592_RS00980 or HMPREF9592_RS09205).
- 1-Acyl-sn-glycero-3-phosphoethanolamine (n-C16:0) + Water => sn-Glycero-3-phosphoethanolamine + proton + Hexadecanoate (n-C16:0) in the cytosol. Lysophospholipase L1 (2-acylglycerophosphoethanolamine, n-C16:0) (EC 3.1.1.5), encoded by (WP_073860679.1 or HMPREF9592_RS02245 or HMPREF9592_RS02250 or WP_002518388.1 or HMPREF9592_RS10505 or WP_002515422.1) or (HMPREF9592_RS09205 or HMPREF9592_RS00975 or HMPREF9592_RS09200 or HMPREF9592_RS00980).
- 1-Acyl-sn-glycero-3-phosphoethanolamine (n-C16:1) + Water => sn-Glycero-3-phosphoethanolamine + proton + Hexadecenoate (n-C16:1) in the cytosol. Lysophospholipase L1 (2-acylglycerophosphoethanolamine, n-C16:1) (EC 3.1.1.5), encoded by (HMPREF9592_RS10505 or WP_002518388.1 or WP_002515422.1 or WP_073860679.1 or HMPREF9592_RS02245 or HMPREF9592_RS02250) or (HMPREF9592_RS09205 or HMPREF9592_RS00980 or HMPREF9592_RS00975 or HMPREF9592_RS09200).
- 1-Acyl-sn-glycero-3-phosphoethanolamine (n-C18:0) + Water => sn-Glycero-3-phosphoethanolamine + proton + octadecanoate (n-C18:0) in the cytosol. Lysophospholipase L1 (2-acylglycerophosphoethanolamine, n-C18:0) (EC 3.1.1.5), encoded by (WP_002515422.1 or HMPREF9592_RS10505 or WP_002518388.1 or HMPREF9592_RS02250 or HMPREF9592_RS02245 or WP_073860679.1) or (HMPREF9592_RS00980 or HMPREF9592_RS00975 or HMPREF9592_RS09200 or HMPREF9592_RS09205).
- 1-Acyl-sn-glycero-3-phosphoethanolamine (n-C18:1) + Water => sn-Glycero-3-phosphoethanolamine + proton + octadecenoate (n-C18:1) in the cytosol. Lysophospholipase L1 (2-acylglycerophosphoethanolamine, n-C18:1) (EC 3.1.1.5), encoded by (HMPREF9592_RS02250 or WP_073860679.1 or HMPREF9592_RS02245 or WP_002515422.1 or HMPREF9592_RS10505 or WP_002518388.1) or (HMPREF9592_RS09200 or HMPREF9592_RS00975 or HMPREF9592_RS00980 or HMPREF9592_RS09205).
- 1-Acyl-sn-glycero-3-phosphoglycerol (n-C12:0) + Water => laurate + Glycerophosphoglycerol + proton in the cytosol. Lysophospholipase L1 (2-acylglycerophosphoglycerol, n-C12:0) (EC 3.1.1.5), encoded by (WP_073860679.1 or HMPREF9592_RS02245 or HMPREF9592_RS02250 or WP_002518388.1 or HMPREF9592_RS10505 or WP_002515422.1) or (HMPREF9592_RS09205 or HMPREF9592_RS00980 or HMPREF9592_RS09200 or HMPREF9592_RS00975).
- Glycerophosphoglycerol + Water => Glycerol 3-phosphate + Glycerol + proton in the cytosol. Glycerophosphodiester phosphodiesterase (Glycerophosphoglycerol) (EC 3.1.4.46), encoded by HMPREF9592_RS01410 or WP_002517875.1 or HMPREF9592_RS05230 or WP_009640054.1 or WP_002520352.1.
- 1-Acyl-sn-glycero-3-phosphoglycerol (n-C14:0) + Water => Glycerophosphoglycerol + proton + tetradecanoate (n-C14:0) in the cytosol. Lysophospholipase L1 (2-acylglycerophosphoglycerol, n-C14:0) (EC 3.1.1.5), encoded by (HMPREF9592_RS02250 or WP_073860679.1 or HMPREF9592_RS02245 or WP_002515422.1 or WP_002518388.1 or HMPREF9592_RS10505) or (HMPREF9592_RS09205 or HMPREF9592_RS09200 or HMPREF9592_RS00975 or HMPREF9592_RS00980).
- 1-Acyl-sn-glycero-3-phosphoglycerol (n-C14:1) + Water => Glycerophosphoglycerol + proton + tetradecenoate (n-C14:1) in the cytosol. Lysophospholipase L1 (2-acylglycerophosphoglycerol, n-C14:1) (EC 3.1.1.5), encoded by (HMPREF9592_RS02250 or HMPREF9592_RS02245 or WP_073860679.1 or WP_002515422.1 or WP_002518388.1 or HMPREF9592_RS10505) or (HMPREF9592_RS09205 or HMPREF9592_RS00980 or HMPREF9592_RS00975 or HMPREF9592_RS09200).
- 1-Acyl-sn-glycero-3-phosphoglycerol (n-C16:0) + Water => Glycerophosphoglycerol + proton + Hexadecanoate (n-C16:0) in the cytosol. Lysophospholipase L1 (2-acylglycerophosphoglycerol, n-C16:0) (EC 3.1.1.5), encoded by (WP_002515422.1 or HMPREF9592_RS10505 or WP_002518388.1 or HMPREF9592_RS02250 or HMPREF9592_RS02245 or WP_073860679.1) or (HMPREF9592_RS09205 or HMPREF9592_RS00980 or HMPREF9592_RS00975 or HMPREF9592_RS09200).
- 1-Acyl-sn-glycero-3-phosphoglycerol (n-C16:1) + Water => Glycerophosphoglycerol + proton + Hexadecenoate (n-C16:1) in the cytosol. Lysophospholipase L1 (2-acylglycerophosphoglycerol, n-C16:1) (EC 3.1.1.5), encoded by (HMPREF9592_RS02245 or WP_073860679.1 or HMPREF9592_RS02250 or HMPREF9592_RS10505 or WP_002518388.1 or WP_002515422.1) or (HMPREF9592_RS00975 or HMPREF9592_RS09200 or HMPREF9592_RS00980 or HMPREF9592_RS09205).
- 1-Acyl-sn-glycero-3-phosphoglycerol (n-C18:0) + Water => Glycerophosphoglycerol + proton + octadecanoate (n-C18:0) in the cytosol. Lysophospholipase L1 (2-acylglycerophosphoglycerol, n-C18:0) (EC 3.1.1.5), encoded by (HMPREF9592_RS02250 or WP_073860679.1 or HMPREF9592_RS02245 or WP_002515422.1 or WP_002518388.1 or HMPREF9592_RS10505) or (HMPREF9592_RS09205 or HMPREF9592_RS09200 or HMPREF9592_RS00975 or HMPREF9592_RS00980).
- 1-Acyl-sn-glycero-3-phosphoglycerol (n-C18:1) + Water => Glycerophosphoglycerol + proton + octadecenoate (n-C18:1) in the cytosol. Lysophospholipase L1 (2-acylglycerophosphoglycerol, n-C18:1) (EC 3.1.1.5), encoded by (HMPREF9592_RS02250 or HMPREF9592_RS02245 or WP_073860679.1 or WP_002515422.1 or WP_002518388.1 or HMPREF9592_RS10505) or (HMPREF9592_RS09200 or HMPREF9592_RS00975 or HMPREF9592_RS00980 or HMPREF9592_RS09205).
- 2-dodecanoyl-sn-glycerol 3-phosphate + Water => laurate + Glycerol 3-phosphate + 2 proton in the cytosol. Lysophospholipase L2 (2-acylglycerophosphotidate, n-C12:0) (EC 3.1.1.5), encoded by (WP_002515422.1 or WP_002518388.1 or HMPREF9592_RS10505 or HMPREF9592_RS02250 or WP_073860679.1 or HMPREF9592_RS02245) or (HMPREF9592_RS09205 or HMPREF9592_RS09200 or HMPREF9592_RS00975 or HMPREF9592_RS00980).
- 2-tetradecanoyl-sn-glycerol 3-phosphate + Water => Glycerol 3-phosphate + 2 proton + tetradecanoate (n-C14:0) in the cytosol. Lysophospholipase L2 (2-acylglycerophosphotidate, n-C14:0) (EC 3.1.1.5), encoded by (WP_002515422.1 or HMPREF9592_RS10505 or WP_002518388.1 or HMPREF9592_RS02250 or HMPREF9592_RS02245 or WP_073860679.1) or (HMPREF9592_RS00980 or HMPREF9592_RS09200 or HMPREF9592_RS00975 or HMPREF9592_RS09205).
- 2-tetradec-7-enoyl-sn-glycerol 3-phosphate + Water => Glycerol 3-phosphate + 2 proton + tetradecenoate (n-C14:1) in the cytosol. Lysophospholipase L2 (2-acylglycerophosphotidate, n-C14:1) (EC 3.1.1.5), encoded by (HMPREF9592_RS10505 or WP_002518388.1 or WP_002515422.1 or WP_073860679.1 or HMPREF9592_RS02245 or HMPREF9592_RS02250) or (HMPREF9592_RS09205 or HMPREF9592_RS00980 or HMPREF9592_RS09200 or HMPREF9592_RS00975).
- 2-hexadecanoyl-sn-glycerol 3-phosphate + Water => Glycerol 3-phosphate + 2 proton + Hexadecanoate (n-C16:0) in the cytosol. Lysophospholipase L2 (2-acylglycerophosphotidate, n-C16:0) (EC 3.1.1.5), encoded by (WP_002518388.1 or HMPREF9592_RS10505 or WP_002515422.1 or WP_073860679.1 or HMPREF9592_RS02245 or HMPREF9592_RS02250) or (HMPREF9592_RS09205 or HMPREF9592_RS00975 or HMPREF9592_RS09200 or HMPREF9592_RS00980).
- 2-hexadec-9-enoyl-sn-glycerol 3-phosphate + Water => Glycerol 3-phosphate + 2 proton + Hexadecenoate (n-C16:1) in the cytosol. Lysophospholipase L2 (2-acylglycerophosphotidate, n-C16:1) (EC 3.1.1.5), encoded by (WP_002518388.1 or HMPREF9592_RS10505 or WP_002515422.1 or HMPREF9592_RS02245 or WP_073860679.1 or HMPREF9592_RS02250) or (HMPREF9592_RS09200 or HMPREF9592_RS00975 or HMPREF9592_RS00980 or HMPREF9592_RS09205).
- 2-octadecanoyl-sn-glycerol 3-phosphate + Water => Glycerol 3-phosphate + 2 proton + octadecanoate (n-C18:0) in the cytosol. Lysophospholipase L2 (2-acylglycerophosphotidate, n-C18:0) (EC 3.1.1.5), encoded by (HMPREF9592_RS02250 or WP_073860679.1 or HMPREF9592_RS02245 or WP_002515422.1 or WP_002518388.1 or HMPREF9592_RS10505) or (HMPREF9592_RS09200 or HMPREF9592_RS00975 or HMPREF9592_RS00980 or HMPREF9592_RS09205).
- 2-octadec-11-enoyl-sn-glycerol 3-phosphate + Water => Glycerol 3-phosphate + 2 proton + octadecenoate (n-C18:1) in the cytosol. Lysophospholipase L2 (2-acylglycerophosphotidate, n-C18:1) (EC 3.1.1.5), encoded by (WP_002515422.1 or WP_002518388.1 or HMPREF9592_RS10505 or HMPREF9592_RS02250 or HMPREF9592_RS02245 or WP_073860679.1) or (HMPREF9592_RS00980 or HMPREF9592_RS09200 or HMPREF9592_RS00975 or HMPREF9592_RS09205).
- 2-Acyl-sn-glycero-3-phosphoethanolamine (n-C12:0) + Water => laurate + sn-Glycero-3-phosphoethanolamine + proton in the cytosol. Lysophospholipase L2 (2-acylglycerophosphoethanolamine, n-C12:0) (EC 3.1.1.5), encoded by (HMPREF9592_RS02245 or WP_073860679.1 or HMPREF9592_RS02250 or WP_002518388.1 or HMPREF9592_RS10505 or WP_002515422.1) or (HMPREF9592_RS09205 or HMPREF9592_RS00980 or HMPREF9592_RS09200 or HMPREF9592_RS00975).
- 2-Acyl-sn-glycero-3-phosphoethanolamine (n-C14:0) + Water => sn-Glycero-3-phosphoethanolamine + proton + tetradecanoate (n-C14:0) in the cytosol. Lysophospholipase L2 (2-acylglycerophosphoethanolamine, n-C14:0) (EC 3.1.1.5), encoded by (HMPREF9592_RS02250 or WP_073860679.1 or HMPREF9592_RS02245 or WP_002515422.1 or WP_002518388.1 or HMPREF9592_RS10505) or (HMPREF9592_RS09205 or HMPREF9592_RS00980 or HMPREF9592_RS09200 or HMPREF9592_RS00975).
- 2-Acyl-sn-glycero-3-phosphoethanolamine (n-C14:1) + Water => sn-Glycero-3-phosphoethanolamine + proton + tetradecenoate (n-C14:1) in the cytosol. Lysophospholipase L2 (2-acylglycerophosphoethanolamine, n-C14:1) (EC 3.1.1.5), encoded by (WP_073860679.1 or HMPREF9592_RS02245 or HMPREF9592_RS02250 or HMPREF9592_RS10505 or WP_002518388.1 or WP_002515422.1) or (HMPREF9592_RS00980 or HMPREF9592_RS09200 or HMPREF9592_RS00975 or HMPREF9592_RS09205).
- 2-Acyl-sn-glycero-3-phosphoethanolamine (n-C16:0) + Water => sn-Glycero-3-phosphoethanolamine + proton + Hexadecanoate (n-C16:0) in the cytosol. Lysophospholipase L2 (2-acylglycerophosphoethanolamine, n-C16:0) (EC 3.1.1.5), encoded by (HMPREF9592_RS02250 or WP_073860679.1 or HMPREF9592_RS02245 or WP_002515422.1 or HMPREF9592_RS10505 or WP_002518388.1) or (HMPREF9592_RS09205 or HMPREF9592_RS09200 or HMPREF9592_RS00975 or HMPREF9592_RS00980).
- 2-Acyl-sn-glycero-3-phosphoethanolamine (n-C16:1) + Water => sn-Glycero-3-phosphoethanolamine + proton + Hexadecenoate (n-C16:1) in the cytosol. Lysophospholipase L2 (2-acylglycerophosphoethanolamine, n-C16:1) (EC 3.1.1.5), encoded by (HMPREF9592_RS02250 or WP_073860679.1 or HMPREF9592_RS02245 or WP_002515422.1 or WP_002518388.1 or HMPREF9592_RS10505) or (HMPREF9592_RS09205 or HMPREF9592_RS09200 or HMPREF9592_RS00975 or HMPREF9592_RS00980).
- 2-Acyl-sn-glycero-3-phosphoethanolamine (n-C18:0) + Water => sn-Glycero-3-phosphoethanolamine + proton + octadecanoate (n-C18:0) in the cytosol. Lysophospholipase L2 (2-acylglycerophosphoethanolamine, n-C18:0) (EC 3.1.1.5), encoded by (WP_002515422.1 or WP_002518388.1 or HMPREF9592_RS10505 or HMPREF9592_RS02250 or WP_073860679.1 or HMPREF9592_RS02245) or (HMPREF9592_RS09200 or HMPREF9592_RS00975 or HMPREF9592_RS00980 or HMPREF9592_RS09205).
- 2-Acyl-sn-glycero-3-phosphoethanolamine (n-C18:1) + Water => sn-Glycero-3-phosphoethanolamine + proton + octadecenoate (n-C18:1) in the cytosol. Lysophospholipase L2 (2-acylglycerophosphoethanolamine, n-C18:1) (EC 3.1.1.5), encoded by (HMPREF9592_RS02245 or WP_073860679.1 or HMPREF9592_RS02250 or HMPREF9592_RS10505 or WP_002518388.1 or WP_002515422.1) or (HMPREF9592_RS00980 or HMPREF9592_RS09200 or HMPREF9592_RS00975 or HMPREF9592_RS09205).
- 2-Acyl-sn-glycero-3-phosphoglycerol (n-C12:0) + Water => laurate + Glycerophosphoglycerol + proton in the cytosol. Lysophospholipase L2 (2-acylglycerophosphoglycerol, n-C12:0) (EC 3.1.1.5), encoded by (WP_002515422.1 or WP_002518388.1 or HMPREF9592_RS10505 or HMPREF9592_RS02250 or WP_073860679.1 or HMPREF9592_RS02245) or (HMPREF9592_RS00980 or HMPREF9592_RS09200 or HMPREF9592_RS00975 or HMPREF9592_RS09205).
- 2-Acyl-sn-glycero-3-phosphoglycerol (n-C14:0) + Water => Glycerophosphoglycerol + proton + tetradecanoate (n-C14:0) in the cytosol. Lysophospholipase L2 (2-acylglycerophosphoglycerol, n-C14:0) (EC 3.1.1.5), encoded by (HMPREF9592_RS02245 or WP_073860679.1 or HMPREF9592_RS02250 or WP_002518388.1 or HMPREF9592_RS10505 or WP_002515422.1) or (HMPREF9592_RS00980 or HMPREF9592_RS09200 or HMPREF9592_RS00975 or HMPREF9592_RS09205).
- 2-Acyl-sn-glycero-3-phosphoglycerol (n-C14:1) + Water => Glycerophosphoglycerol + proton + tetradecenoate (n-C14:1) in the cytosol. Lysophospholipase L2 (2-acylglycerophosphoglycerol, n-C14:1) (EC 3.1.1.5), encoded by (HMPREF9592_RS02250 or WP_073860679.1 or HMPREF9592_RS02245 or WP_002515422.1 or WP_002518388.1 or HMPREF9592_RS10505) or (HMPREF9592_RS00980 or HMPREF9592_RS09200 or HMPREF9592_RS00975 or HMPREF9592_RS09205).
- 2-Acyl-sn-glycero-3-phosphoglycerol (n-C16:0) + Water => Glycerophosphoglycerol + proton + Hexadecanoate (n-C16:0) in the cytosol. Lysophospholipase L2 (2-acylglycerophosphoglycerol, n-C16:0) (EC 3.1.1.5), encoded by (WP_073860679.1 or HMPREF9592_RS02245 or HMPREF9592_RS02250 or HMPREF9592_RS10505 or WP_002518388.1 or WP_002515422.1) or (HMPREF9592_RS09205 or HMPREF9592_RS00980 or HMPREF9592_RS09200 or HMPREF9592_RS00975).
- 2-Acyl-sn-glycero-3-phosphoglycerol (n-C16:1) + Water => Glycerophosphoglycerol + proton + Hexadecenoate (n-C16:1) in the cytosol. Lysophospholipase L2 (2-acylglycerophosphoglycerol, n-C16:1) (EC 3.1.1.5), encoded by (HMPREF9592_RS10505 or WP_002518388.1 or WP_002515422.1 or HMPREF9592_RS02245 or WP_073860679.1 or HMPREF9592_RS02250) or (HMPREF9592_RS00975 or HMPREF9592_RS09200 or HMPREF9592_RS00980 or HMPREF9592_RS09205).
- 2-Acyl-sn-glycero-3-phosphoglycerol (n-C18:0) + Water => Glycerophosphoglycerol + proton + octadecanoate (n-C18:0) in the cytosol. Lysophospholipase L2 (2-acylglycerophosphoglycerol, n-C18:0) (EC 3.1.1.5), encoded by (HMPREF9592_RS02245 or WP_073860679.1 or HMPREF9592_RS02250 or WP_002518388.1 or HMPREF9592_RS10505 or WP_002515422.1) or (HMPREF9592_RS09205 or HMPREF9592_RS00980 or HMPREF9592_RS00975 or HMPREF9592_RS09200).
- 2-Acyl-sn-glycero-3-phosphoglycerol (n-C18:1) + Water => Glycerophosphoglycerol + proton + octadecenoate (n-C18:1) in the cytosol. Lysophospholipase L2 (2-acylglycerophosphoglycerol, n-C18:1) (EC 3.1.1.5), encoded by (WP_002515422.1 or HMPREF9592_RS10505 or WP_002518388.1 or HMPREF9592_RS02250 or HMPREF9592_RS02245 or WP_073860679.1) or (HMPREF9592_RS09205 or HMPREF9592_RS00980 or HMPREF9592_RS00975 or HMPREF9592_RS09200).
- CTP + O-phosphonatoethanaminium(1-) + proton => CDP-ethanolamine(1-) + Diphosphate in the cytosol. Phosphoethanolamine Cytidyltransferase (EC 2.7.7.14), encoded by HMPREF9592_RS03380.
- 1-alkyl 2-acylglycerol + CDP-ethanolamine(1-) + proton => 1-alkyl 2-acylglycerol 3-phosphoethanolamine + CMP + Water in the cytosol. Alkyl Acylglycerol Phosphoethanolamine Transferase, encoded by WP_002520392.1 or HMPREF9592_RS03000.
- S-Adenosyl-L-methionine + O-phosphonatoethanaminium(1-) <=> N-methylethanolaminium phosphate(1-) + S-Adenosyl-L-homocysteine + proton in the cytosol. S-Adenosyl-L-Methionine:Ethanolamine-Phosphate N-Methyltransferase (EC 2.1.1.103), encoded by WP_002515085.1.
- N-methylethanolaminium phosphate(1-) + CTP + proton <=> CDP-N-methylethanolamine + Diphosphate in the cytosol. CTP:N-methylethanolamine-phosphate cytidylyltransferase, encoded by WP_002517178.1 or HMPREF9592_RS07015.

Subsystem: Glycerophospholipid metabolism